Cobalamin transport and metabolism - Mycobacterium tuberculosis HKBS1
KEGG pathway mtq04980
Organism: Mycobacterium tuberculosis HKBS1 (Prokaryotes > Bacteria > Actinomycetota > Mycobacterium)
Projected from a reference pathway through KEGG orthologs, so not all of it need apply to this organism.
Class: Organismal Systems > Digestive system

Interactions and regulation (reference wiring, genes placed by orthology):
* HKBS1_1399 [MMAB] activates Cob(II)alamin by binding.
* Cobamide coenzyme activates mutA/mutB.
* Cobamide coenzyme binds HKBS1_1598 [MMAA].
* HKBS1_1598 [MMAA] binds mutA/mutB.

Genes:
* HKBS1_1399: hypothetical protein [K00798; EC 2.5.1.17]
* HKBS1_1598: arginine/ornithine transport system ATPase [K07588; EC 3.6.5.-]
* mutA (HKBS1_1594): putative methylmalonyl-CoA mutase small subunit MutA [K01847; EC 5.4.99.2]
* mutB (HKBS1_1595): methylmalonyl-CoA mutase [K01847; EC 5.4.99.2]
* metH (HKBS1_2247): 5-methyltetrahydrofolate-homocysteine methyltransferase [K00548; EC 2.1.1.13]
